AGORA 1.03 Curtobacterium flaccumfaciens UCD-AKU: Galactose metabolism
Organism: Curtobacterium flaccumfaciens UCD-AKU
9 reactions and 14 genes.

1. 2-dehydro-3-deoxy-6-phosphogalactonate aldolase (DDPGALA), EC 4.1.2.21, 4.1.2.55
   2-Dehydro-3-deoxy-D-galactonate 6-phosphate <=> Glyceraldehyde 3-phosphate + pyruvate  (cytosol)
   Genes: g.31863.CDS.720

2. Tagatose-bisphosphate aldolase (TGBPA), EC 4.1.2.40
   D-Tagatose 1,6-biphosphate <=> Dihydroxyacetone phosphate + Glyceraldehyde 3-phosphate  (cytosol)
   Genes: g.31863.CDS.849

3. galactose-6-phosphate isomerase (GAL6PI)
   6-Phospho-D-galactose <=> D-Tagatose 6-phosphate  (cytosol)
   Genes: g.31863.CDS.1394

4. b-galactosidase (LACZ), EC 3.2.1.108, 3.2.1.23
   H2O + Lactose => D-Galactose + D-glucose  (cytosol)
   Genes: (g.31863.CDS.1418 or g.31863.CDS.2689 or g.31863.CDS.460 or g.31863.CDS.1466 or g.31863.CDS.2322) or (g.31863.CDS.1466 or g.31863.CDS.2322 or g.31863.CDS.2689 or g.31863.CDS.1418 or g.31863.CDS.460)

5. Galactokinase (GALK)
   ATP + D-Galactose => ADP + (2R,3R,4S,5R,6R)-3,4,5-trihydroxy-6-(hydroxymethyl)oxan-2-yl phosphate + H+  (cytosol)
   Genes: g.31863.CDS.1636

6. Galactose-1-Phosphate Uridylyltransferase (GALT), EC 2.7.7.10, 2.7.7.64
   (2R,3R,4S,5R,6R)-3,4,5-trihydroxy-6-(hydroxymethyl)oxan-2-yl phosphate + H+ + UTP <=> Diphosphate + UDP-D-galactose(2-)  (cytosol)
   Genes: g.31863.CDS.1756

7. UDPglucose 4-Epimerase (UDPG4E), EC 5.1.3.2
   UDPglucose <=> UDP-D-galactose(2-)  (cytosol)
   Genes: g.31863.CDS.437 or g.31863.CDS.3314 or g.31863.CDS.1827

8. UDPglucose-Hexose-1-Phosphate Uridylyltransferase (UGLT), EC 2.7.7.12
   (2R,3R,4S,5R,6R)-3,4,5-trihydroxy-6-(hydroxymethyl)oxan-2-yl phosphate + UDPglucose <=> D-Glucose 1-phosphate + UDP-D-galactose(2-)  (cytosol)

9. UTP-Glucose-1-Phosphate Uridylyltransferase (GALU)
   D-Glucose 1-phosphate + H+ + UTP <=> Diphosphate + UDPglucose  (cytosol)
   Genes: g.31863.CDS.1165

Genes: g.31863.CDS.720, g.31863.CDS.1394, g.31863.CDS.1636, g.31863.CDS.1756, g.31863.CDS.1165, g.31863.CDS.1418, g.31863.CDS.2689, g.31863.CDS.460, g.31863.CDS.1466, g.31863.CDS.2322, g.31863.CDS.849, g.31863.CDS.437, g.31863.CDS.3314, g.31863.CDS.1827